Folate biosynthesis in Saccharomyces cerevisiae S288C
Subsystem of ecModel_batch (SysBioChalmers/workshops), a genome-scale metabolic model of Saccharomyces cerevisiae S288C. It holds 17 reactions and 9 genes.

reaction | equation | compartment | EC | gene rule | PMID
4-amino-4-deoxychorismate synthase (No1) | chorismate + L-glutamine + 0.01634 prot_P37254 -> 4-amino-4-deoxychorismate + L-glutamate | cytoplasm | - | ABZ1 | -
dihydrofolate synthase (No1) | 7,8-dihydropteroate + ATP + L-glutamate + 0.022878 prot_Q12676 -> ADP + dihydrofolic acid + H+ + phosphate | cytoplasm | - | FOL3 | -
dihydrofolate reductase (No1) | dihydrofolic acid + H+ + NADPH + 4.5612e-06 prot_P07807 -> NADP(+) + THF | cytoplasm | - | DFR1 | -
tetrahydrofolate:L-glutamate gamma-ligase (ADP-forming) (arm) | ATP + L-glutamate + THF -> pmet_r_1031 | cytoplasm | - | RMA1 or MET7 | -
tetrahydrofolate:L-glutamate gamma-ligase (ADP-forming) (No1) | pmet_r_1031 + 0.00013889 prot_P36001 -> 5,6,7,8-tetrahydrofolyl-L-glutamic acid + ADP + H+ + phosphate | cytoplasm | - | RMA1 | -
tetrahydrofolate:L-glutamate gamma-ligase (ADP-forming) (reversible) (arm) | 5,6,7,8-tetrahydrofolyl-L-glutamic acid + ADP + H+ + phosphate -> pmet_r_1031_REV | cytoplasm | - | RMA1 or MET7 | -
tetrahydrofolate:L-glutamate gamma-ligase (ADP-forming) (reversible) (No1) | 0.00013889 prot_P36001 + pmet_r_1031_REV -> ATP + L-glutamate + THF | cytoplasm | - | RMA1 | -
tetrahydrofolate:L-glutamate gamma-ligase (ADP-forming) (reversible) (No2) | 0.00013889 prot_Q08645 + pmet_r_1031_REV -> ATP + L-glutamate + THF | cytoplasm | - | MET7 | -
tetrahydrofolate:L-glutamate gamma-ligase (ADP-forming) (No2) | pmet_r_1031 + 0.00013889 prot_Q08645 -> 5,6,7,8-tetrahydrofolyl-L-glutamic acid + ADP + H+ + phosphate | cytoplasm | - | MET7 | -
dihydrofolate reductase (No1) | dihydrofolic acid [mitochondrion] + H+ [mitochondrion] + NADPH [mitochondrion] + 4.5612e-06 prot_P07807 [cytoplasm] -> NADP(+) [mitochondrion] + THF [mitochondrion] | several | - | DFR1 | -
dihydroneopterin aldolase (No1) | 7,8-dihydroneopterin [mitochondrion] + 0.0033875 prot_P53848 [cytoplasm] -> 2-amino-6-(hydroxymethyl)-7,8-dihydropteridin-4-ol [mitochondrion] + glycolaldehyde [mitochondrion] | several | - | FOL1 | -
2-amino-4-hydroxy-6-hydroxymethyldihydropteridine diphosphokinase (No1) | 2-amino-6-(hydroxymethyl)-7,8-dihydropteridin-4-ol [mitochondrion] + ATP [mitochondrion] + 0.00012121 prot_P53848 [cytoplasm] -> (2-amino-4-hydroxy-7,8-dihydropteridin-6-yl)methyl trihydrogen diphosphate [mitochondrion] + AMP [mitochondrion] + H+ [mitochondrion] | several | - | FOL1 | -
dihydropteroate synthase (No1) | (2-amino-4-hydroxy-7,8-dihydropteridin-6-yl)methyl trihydrogen diphosphate [mitochondrion] + 4-aminobenzoate [mitochondrion] + 0.0025484 prot_P53848 [cytoplasm] -> 7,8-dihydropteroate [mitochondrion] + diphosphate [mitochondrion] | several | - | FOL1 | -
dihydropteroate synthase (No1) | 2-amino-6-(hydroxymethyl)-7,8-dihydropteridin-4-ol [mitochondrion] + 4-aminobenzoate [mitochondrion] + 0.0025484 prot_P53848 [cytoplasm] -> 7,8-dihydropteroate [mitochondrion] + H2O [mitochondrion] | several | - | FOL1 | -
GTP cyclohydrolase I (No1) | GTP + H2O + 0.0071225 prot_P51601 -> 7,8-dihydroneopterin 3'-triphosphate + formate + H+ | cytoplasm | - | FOL2 | -
alkaline phosphatase (dihydroneopterin) (No1) | 7,8-dihydroneopterin 3'-triphosphate + 3 H2O + 2.3511e-06 prot_P11491 -> 7,8-dihydroneopterin + 2 H+ + 3 phosphate | cytoplasm | - | PHO8 | -
GTP cyclohydrolase II (No1) | GTP + 3 H2O + 6.43e-07 prot_P38066 -> 2,5-diamino-4-hydroxy-6-(5-phosphoribosylamino)pyrimidine + diphosphate + formate + 2 H+ | cytoplasm | - | RIB1 | -

Genes: FOL1, ABZ1, PHO8, DFR1, FOL3, FOL2, RIB1, RMA1, MET7